Pyrimidine catabolism in Salmonella enterica subsp enterica serovar Enteritidis str 2010K 0669
Subsystem of AGORA2 Salmonella enterica subsp enterica serovar Enteritidis str 2010K 0669, a genome-scale metabolic model of Salmonella enterica subsp enterica serovar Enteritidis str 2010K 0669, version 2.01. It holds 12 reactions and 8 genes.

1. Cytosine Deaminase, EC 3.5.4.1
   cytosine + H2O + H+ => Ammonium + uracil  (cytosol)
   Genes: YQY_RS0118190
   Rhea 20608; KEGG R00974; MetaNetX MNXR96927

2. Pyrimidine-Nucleoside Phosphorylase (Uracil), EC 2.4.2.2, 2.4.2.3
   phosphate + Uridine <=> alpha-D-Ribose 1-phosphate + uracil  (cytosol)
   Genes: YQY_RS0121820
   Rhea 24391; KEGG R01876; MetaNetX MNXR103377

3. DUTP Diphosphatase, EC 3.6.1.-, 3.6.1.23, 3.6.1.9
   dUTP + H2O => dUMP + H+ + Diphosphate  (cytosol)
   Genes: YQY_RS0120355
   Rhea 10251; KEGG R02100; MetaNetX MNXR97822

4. 5-Nucleotidase (dUMP), EC 3.1.3.5, 3.1.3.89
   dUMP + H2O => Deoxyuridine + phosphate  (cytosol)
   Genes: (YQY_RS0117145 or YQY_RS0118885) or YQY_RS0121205
   Rhea 29358; KEGG R02102; MetaNetX MNXR102028

5. 5-Methylcytosine aminohydrolase, EC 3.5.4.1
   5-Methylcytosine + H2O + H+ => Ammonium + Thymine  (cytosol)
   Genes: YQY_RS0118190
   MetaNetX MNXR83288

6. Thymidine Phosphorylase, EC 2.4.2.2, 2.4.2.4
   phosphate + Thymidine <=> 2-Deoxy-D-ribose 1-phosphate + Thymine  (cytosol)
   Genes: YQY_RS0117460
   KEGG R01570; MetaNetX MNXR104887

7. 5-Nucleotidase (UMP), EC 3.1.3.5
   H2O + UMP => phosphate + Uridine  (cytosol)
   Genes: YQY_RS0117145 or YQY_RS0118885
   Rhea 29362; KEGG R00963; MetaNetX MNXR102032

8. 5-Nucleotidase (dCMP), EC 3.1.3.5, 3.1.3.89
   dCMP + H2O => Deoxycytidine + phosphate  (cytosol)
   Genes: YQY_RS0117145 or YQY_RS0118885
   Rhea 29366; KEGG R01664; MetaNetX MNXR102033

9. Deoxycytidine Deaminase, EC 3.5.4.5
   Deoxycytidine + H2O + H+ => Deoxyuridine + Ammonium  (cytosol)
   Genes: YQY_RS0115730
   Rhea 13436; KEGG R02485; MetaNetX MNXR97207

10. 5-Nucleotidase (CMP), EC 3.1.3.5, 3.1.3.91
   CMP + H2O => Cytidine + phosphate  (cytosol)
   Genes: YQY_RS0118885 or YQY_RS0117145
   Rhea 29370; KEGG R00511; MetaNetX MNXR102034

11. Cytidine Deaminase, EC 3.5.4.5
   Cytidine + H2O + H+ => Ammonium + Uridine  (cytosol)
   Genes: YQY_RS0115730
   Rhea 16072; KEGG R01878; MetaNetX MNXR97039

12. 5-Nucleotidase (dTMP), EC 3.1.3.35, 3.1.3.5, 3.1.3.89
   dTMP + H2O => phosphate + Thymidine  (cytosol)
   Genes: YQY_RS0117145 or YQY_RS0118885
   Rhea 11083; KEGG R01569; MetaNetX MNXR102035

Genes: YQY_RS0118190, YQY_RS0115730, YQY_RS0120355, YQY_RS0117145, YQY_RS0118885, YQY_RS0121205, YQY_RS0121820, YQY_RS0117460